Sulfur Metabolism (SMP0422703)

Organism: Prevotella bivia DSM 20514
Category: Metabolite Pathway / Metabolic
Propagated by homology from SMP0000939

Description:
The sulfur metabolism pathway starts in three possible ways. The first is the uptake of sulfate through an active transport reaction via a sulfate transport system containing an ATP-binding protein which hydrolyses ATP. Sulfate is converted by the sulfate adenylyltransferase enzymatic complex to adenosine phosphosulfate through the addition of adenine from a molecule of ATP, along with one phosphate group. Adenosine phosphosulfate is further converted to phoaphoadenosine phosphosulfate through an ATP hydrolysis and dehydrogenation reaction by the adenylyl-sulfate kinase. Phoaphoadenosine phosphosulfate is finally dehydrogenated and converted to sulfite by phosphoadenosine phosphosulfate reductase. This reaction requires magnesium, and adenosine 3',5'-diphosphate is the bi-product. A thioredoxin is also oxidized. Sulfite can also be produced from the dehydrogenation of cyanide along with the conversion of thiosulfate to thiocyanate by the thiosulfate sulfurtransferase enzymatic complex. Sulfite next undergoes a series of reactions that lead to the production of pyruvic acid, which is a precursor for pathways such as gluconeogenesis. The first reaction in this series is the conversion of sulfite to hydrogen sulfide through hygrogenation and the deoxygenation of sulfite to form a water molecule. The reaction is catalyzed by the sulfite reductase [NADPH] flavoprotein alpha and beta components. Siroheme, 4Fe-4S, flavin mononucleotide, and FAD function as cofactors or prosthetic groups. Hydrogen sulfide next undergoes dehydrogenation in a reversible reaction to form L-Cysteine and acetic acid, via the cysteine synthase complex and the coenzyme pyridoxal 5'-phosphate. L-Cysteine is dehydrogenated and converted to 2-aminoacrylic acid (a bronsted acid) and hydrogen sulfide(which may be reused) by a larger enzymatic complex composed of cysteine synthase A/B, protein malY, cystathionine-β-lyase, and tryptophanase, along with the coenzyme pyridoxal 5'-phosphate. 2-aminoacrylic acid isomerizes to 2-iminopropanoate, which along with a water molecule and a hydrogen ion is lastly converted to pyruvic acid and ammonium in a spontaneous fashion. The second possible initial starting point for sulfur metabolism is the import of taurine(an alternate sulfur source) into the cytoplasm via the taurine ABC transporter complex. Taurine, oxoglutaric acid, and oxygen are converted to sulfite by the alpha-ketoglutarate-dependent taurine dioxygenase. Carbon dioxide, succinic acid, and aminoacetaldehyde are bi-products of this reaction. Sulfite next enters pyruvic acid synthesis as already described. The third variant of sulfur metabolism starts with the import of an alkyl sulfate into the cytoplasm via an aliphatic sulfonate ABC transporter complex which hydrolyses ATP. The alkyl sulfate is dehydrogenated and along with oxygen is converted to sulfite and an aldehyde by the FMNH2-dependent alkanesulfonate monooxygenase enzyme. Water and flavin mononucleotide(which is used in a subsequent reaction as a prosthetic group) are also produced. Sulfite is next converted to pyruvic acid by the process already described.